S1SBMLmodel (MolecularBioinformatics/NAD-GSMM): Mitochondrial transport - diffusion / artificial
Organism: Homo sapiens
11 reactions.

reaction | equation | compartment | EC | gene rule | PMID
CO2tm: CO2tm CO2 transport (diffusion), mitochondrial | CO2 [unknownCompartment1] ⇌ CO2 [unknownCompartment2] | several | - | - | -
H2Otm: H2Otm H2O transport, mitochondrial | H2O [unknownCompartment1] ⇌ H2O [unknownCompartment2] | several | - | - | -
O2tm: O2tm O2 transport (diffusion) | Oxygen [unknownCompartment1] ⇌ Oxygen [unknownCompartment2] | several | - | - | -
GLYCtm: GLYCtm glycerol transport | Glycerol [unknownCompartment1] ⇌ Glycerol [unknownCompartment2] | several | - | - | -
CYANtm: CYANtm Cyanide transport via diffusion | Cyanide ion [unknownCompartment1] ⇌ Cyanide ion [unknownCompartment2] | several | - | - | -
TCYNTtmB_MitoCore: TCYNTtmB MitoCore Thiocyanate transport via diffusion (mitochondrial) | 0.82 Proton Motive Force [unknownCompartment1] + Thiocyanate [unknownCompartment2] ⇌ 0.82 Proton Motive Force [unknownCompartment2] + Thiocyanate [unknownCompartment1] | several | - | - | -
PCREATtmdiffirB_MitoCore: PCREATtmdiffirB MitoCore Phosphocreatine transport to/from mitochondria | 0.82 Proton Motive Force [unknownCompartment1] + Phosphocreatine [unknownCompartment2] ⇌ 0.82 Proton Motive Force [unknownCompartment2] + Phosphocreatine [unknownCompartment1] | several | - | - | -
r0838B_MitoCore: r0838B MitoCore Ammonia free diffusion | 0.82 Proton Motive Force [unknownCompartment1] + Ammonia [unknownCompartment1] ⇌ 0.82 Proton Motive Force [unknownCompartment2] + Ammonia [unknownCompartment2] | several | - | - | -
CREATtmdiffir: CREATtmdiffir Creatine transport to/from mitochondria | Creatine [unknownCompartment1] ⇌ Creatine [unknownCompartment2] | several | - | - | -
r0941: r0941 Bicarbonate diffusion | HCO3- [unknownCompartment1] ⇌ HCO3- [unknownCompartment2] | several | - | - | -
Biomasst_MitoCore: Biomasst MitoCore Biomass pseudo transport | Biomass [unknownCompartment1] ⇌ Biomass [unknownCompartment2] | several | - | - | -